ecModel_batch (Yeast-Species-GEMs, ec_yHMPu5000034710_Kluyveromyces_dobzhanskii_GEM): Glycolysis
Organism: an organism that the file does not name
90 reactions and 51 genes.

- 3-methyl-2-oxobutanoate + H+ => CO2 + isobutyraldehyde in the cytoplasm. 3-methyl-2-oxobutanoate decarboxylase (EC 4.1.1.-, 4.1.1.1, 4.1.1.43, 4.1.1.74), encoded by PDC6 [YGR087C] or PDC1 [YLR044C] or PDC5 [YLR134W].
- H+ + isobutyraldehyde + NADPH => isobutanol + NADP(+) in the cytoplasm. aldehyde dehydrogenase (isobutyl alcohol, NADP) (EC 1.1.1.2), encoded by ADH7 [A0A0A8LA43_9SACH] or ADH6 [YMR318C].
- acetaldehyde + H2O + NADP(+) => acetate + 2 H+ + NADPH in the cytoplasm. aldehyde dehydrogenase (acetaldehyde, NADP) (EC 1.2.1.4), encoded by ALD6 [YPL061W].
- acetate + ATP + CoA + 4.1708e-06 prot_A0A0A8L7A8 => acetyl-CoA + AMP + diphosphate in the cytoplasm. acetyl-CoA synthetase (No1), encoded by ACS1 [A0A0A8L7A8_9SACH].
- H2O + indol-3-ylacetaldehyde + NADP(+) => 2 H+ + indole-3-acetate + NADPH in the cytoplasm. aldehyde dehydrogenase (indole-3-acetaldehyde, NADP) (EC 1.2.1.4), encoded by ALD6 [YPL061W].
- H+ + isobutyraldehyde + NADH + 8.0515e-06 prot_A0A0A8L6F5 => isobutanol + NAD in the cytoplasm. aldehyde dehydrogenase (isobutyl alcohol, NAD) (No1), encoded by SFA1 [A0A0A8L6F5_9SACH].
- (S)-3-methyl-2-oxopentanoate + H+ => 2-methylbutanal + CO2 in the cytoplasm. 3-methyl-2-oxopentanoate decarboxylase (EC 4.1.1.-, 4.1.1.1, 4.1.1.43, 4.1.1.74), encoded by THI3 [A0A0A8L9G3_9SACH] or PDC6 [YGR087C] or PDC1 [YLR044C] or PDC5 [YLR134W].
- 2-methylbutanal + H+ + NADPH => 2-methylbutanol + NADP(+) in the cytoplasm. aldehyde dehydrogenase (2-methylbutanol, NADP) (EC 1.1.1.-, 1.1.1.2), encoded by ADH7 [A0A0A8LA43_9SACH] or YPR1 [YDR368W] or ADH6 [YMR318C].
- 2-methylbutanal + H+ + NADH + 8.0515e-06 prot_A0A0A8L6F5 => 2-methylbutanol + NAD in the cytoplasm. aldehyde dehydrogenase (2-methylbutanol, NAD) (No1), encoded by SFA1 [A0A0A8L6F5_9SACH].
- 4-methyl-2-oxopentanoate + H+ => 3-methylbutanal + CO2 in the cytoplasm. 4-methyl-2-oxopentanoate decarboxylase (EC 4.1.1.-), encoded by THI3 [A0A0A8L9G3_9SACH].
- 3-methylbutanal + H+ + NADPH => isoamylol + NADP(+) in the cytoplasm. aldehyde dehydrogenase (isoamyl alcohol, NADP) (EC 1.1.1.2), encoded by ADH7 [A0A0A8LA43_9SACH] or ADH6 [YMR318C].
- 3-methylbutanal + H+ + NADH + 8.0515e-06 prot_A0A0A8L6F5 => isoamylol + NAD in the cytoplasm. aldehyde dehydrogenase (isoamyl alcohol, NAD) (No1), encoded by SFA1 [A0A0A8L6F5_9SACH].
- acetate + ATP + CoA => acetyl-CoA + AMP + diphosphate in the nucleus. acetyl-CoA synthetase nuclear (EC 6.2.1.1), encoded by ACS2 [YLR153C].
- acetaldehyde + H+ + NADH => ethanol + NAD in the mitochondrion. mitochondrial alcohol dehydrogenase (EC 1.1.1.1), encoded by ADH3 [A0A0A8LDF2_9SACH].
- 2-methylbutanal + H+ + NADH => 2-methylbutanol + NAD in the mitochondrion. aldehyde dehydrogenase (2-methylbutanol, NAD) (EC 1.1.1.1), encoded by ADH3 [A0A0A8LDF2_9SACH].
- H+ + NADH + phenylacetaldehyde => 2-phenylethanol + NAD in the mitochondrion. aldehyde dehydrogenase (2-phenylethanol, NAD) (EC 1.1.1.1), encoded by ADH3 [A0A0A8LDF2_9SACH].
- H+ + NADPH + phenylacetaldehyde => 2-phenylethanol + NADP(+) in the cytoplasm. aldehyde dehydrogenase (2-phenylethanol, NADP) (EC 1.1.1.2), encoded by ADH7 [A0A0A8LA43_9SACH] or ADH6 [YMR318C].
- 3-aminopropanal + H2O + NAD => beta-alanine + 2 H+ + NADH in the cytoplasm. aldehyde dehydrogenase (3-aminopropanal, NAD) (EC 1.2.1.3), encoded by HFD1 [A0A0A8LAI3_9SACH] or ALD3 [YMR169C] or ALD2 [A0A0A8L6H4_9SACH].
- acetaldehyde + H2O + NAD => acetate + 2 H+ + NADH in the mitochondrion. aldehyde dehydrogenase (acetylaldehyde, NAD) (EC 1.2.1.5), encoded by ALD4 [YOR374W].
- acetate [mitochondrion] + ATP [mitochondrion] + CoA [mitochondrion] + 4.1708e-06 prot_A0A0A8L7A8 [cytoplasm] => acetyl-CoA [mitochondrion] + AMP [mitochondrion] + diphosphate [mitochondrion]. acetyl-CoA synthetase (No1), encoded by ACS1 [A0A0A8L7A8_9SACH].
- acetaldehyde + H2O + NADP(+) => acetate + 2 H+ + NADPH in the mitochondrion. aldehyde dehydrogenase (acetylaldehyde, NADP) (EC 1.2.1.5), encoded by ALD5 [A0A0A8L7U3_9SACH] or ALD4 [YOR374W].
- H2O + indol-3-ylacetaldehyde + NAD => 2 H+ + indole-3-acetate + NADH in the mitochondrion. aldehyde dehydrogenase (indole-3-acetaldehyde, NAD) (EC 1.2.1.5), encoded by ALD4 [YOR374W].
- H2O + indol-3-ylacetaldehyde + NADP(+) => 2 H+ + indole-3-acetate + NADPH in the mitochondrion. aldehyde dehydrogenase (indole-3-acetaldehyde, NADP) (EC 1.2.1.5), encoded by ALD5 [A0A0A8L7U3_9SACH] or ALD4 [YOR374W].
- 3-methylbutanal + H+ + NADH => isoamylol + NAD in the mitochondrion. aldehyde dehydrogenase (isoamyl alcohol, NAD) (EC 1.1.1.1), encoded by ADH3 [A0A0A8LDF2_9SACH].
- H+ + isobutyraldehyde + NADH => isobutanol + NAD in the mitochondrion. aldehyde dehydrogenase (isobutyl alcohol, NAD) (EC 1.1.1.1), encoded by ADH3 [A0A0A8LDF2_9SACH].
- H2O + NAD + phenylacetaldehyde => 2 H+ + NADH + phenylacetic acid in the cytoplasm. aldehyde dehydrogenase (phenylacetaldehyde, NAD) (EC 1.2.1.3), encoded by ALD3 [YMR169C] or ALD2 [A0A0A8L6H4_9SACH].
- H+ + indol-3-ylacetaldehyde + NADH => NAD + tryptophol in the mitochondrion. aldehyde dehydrogenase (tryptophol, NAD) (EC 1.1.1.1), encoded by ADH3 [A0A0A8LDF2_9SACH].
- 4-aminobutanal + H2O + NAD => gamma-aminobutyrate + 2 H+ + NADH in the mitochondrion. Aminobutyraldehyde dehydrogenase (EC 1.2.1.5), encoded by ALD4 [YOR374W].
- H+ + indole-3-pyruvate => CO2 + indol-3-ylacetaldehyde in the cytoplasm. indole-3-pyruvate decarboxylase (EC 4.1.1.-, 4.1.1.1, 4.1.1.43, 4.1.1.74), encoded by PDC6 [YGR087C] or PDC1 [YLR044C] or PDC5 [YLR134W].
- H+ + indol-3-ylacetaldehyde + NADH + 8.0515e-06 prot_A0A0A8L6F5 => NAD + tryptophol in the cytoplasm. aldehyde dehydrogenase (tryptophol, NAD) (No1), encoded by SFA1 [A0A0A8L6F5_9SACH].
- ATP + oxaloacetate => ADP + CO2 + phosphoenolpyruvate in the cytoplasm. phosphoenolpyruvate carboxykinase (EC 4.1.1.49), encoded by PCK1 [A0A0A8L0L8_9SACH].
- H2O + phosphoenolpyruvate => 2-phospho-D-glyceric acid in the cytoplasm. enolase (reversible) (EC 4.2.1.11), encoded by ERR2 [A0A0A8L0Z1_9SACH] or ENO1 [YGR254W] or ENO2 [YHR174W] or ERR3 [YMR323W] or ERR1 [YOR393W].
- 2-phospho-D-glyceric acid => H2O + phosphoenolpyruvate in the cytoplasm. enolase (EC 4.2.1.11), encoded by ERR2 [A0A0A8L0Z1_9SACH] or ENO1 [YGR254W] or ENO2 [YHR174W] or ERR3 [YMR323W] or ERR1 [YOR393W].
- ADP + H+ + phosphoenolpyruvate + 1.1973e-06 prot_A0A0A8LDP4 => ATP + pyruvate in the cytoplasm. pyruvate kinase (No1), encoded by PYK2 [A0A0A8LDP4_9SACH].
- H+ + pyruvate => acetaldehyde + CO2 in the cytoplasm. pyruvate decarboxylase (EC 4.1.1.-, 4.1.1.1, 4.1.1.43, 4.1.1.74), encoded by PDC6 [YGR087C] or PDC1 [YLR044C] or PDC5 [YLR134W].
- 2 acetaldehyde => (R)-acetoin in the cytoplasm. acetaldehyde condensation (EC 4.1.1.-, 4.1.1.1, 4.1.1.43, 4.1.1.74), encoded by PDC6 [YGR087C] or PDC1 [YLR044C] or PDC5 [YLR134W].
- acetaldehyde + H+ + pyruvate => (R)-acetoin + CO2 in the cytoplasm. pyruvate decarboxylase (acetoin-forming) (EC 4.1.1.-, 4.1.1.1, 4.1.1.43, 4.1.1.74), encoded by PDC6 [YGR087C] or PDC1 [YLR044C] or PDC5 [YLR134W].
- acetaldehyde + H+ + NADH => ethanol + NAD in the cytoplasm. alcohol dehydrogenase, (acetaldehyde to ethanol) (EC 1.1.1.1), encoded by ADH5 [YBR145W] or ADH1 [YOL086C].
- ethanol + NAD => acetaldehyde + H+ + NADH in the cytoplasm. alcohol dehydrogenase (ethanol to acetaldehyde) (EC 1.1.1.1), encoded by ADH2 [YMR303C].
- acetaldehyde + H2O + NAD => acetate + H+ + NADH in the cytoplasm. acetaldehyde dehydrogenase (EC 1.2.1.3), encoded by HFD1 [A0A0A8LAI3_9SACH] or ALD2 [A0A0A8L6H4_9SACH] or ALD5 [A0A0A8L7U3_9SACH] or ALD4 [YOR374W].
- 2-phospho-D-glyceric acid => pmet_r_0893_REV in the cytoplasm. phosphoglycerate mutase (reversible) (arm), encoded by YOR283W [A0A0A8L452_9SACH] or GPM1 [A0A0A8L780_9SACH].
- 5.2411e-07 prot_A0A0A8L452 + pmet_r_0893_REV => 3-phosphonato-D-glycerate(3-) in the cytoplasm. phosphoglycerate mutase (reversible) (No1), encoded by YOR283W [A0A0A8L452_9SACH].
- 3-phosphonato-D-glycerate(3-) => pmet_r_0893 in the cytoplasm. phosphoglycerate mutase (arm), encoded by YOR283W [A0A0A8L452_9SACH] or GPM1 [A0A0A8L780_9SACH].
- pmet_r_0893 + 5.2411e-07 prot_A0A0A8L452 => 2-phospho-D-glyceric acid in the cytoplasm. phosphoglycerate mutase (No1), encoded by YOR283W [A0A0A8L452_9SACH].
- 5.2411e-07 prot_A0A0A8L780 + pmet_r_0893 => 2-phospho-D-glyceric acid in the cytoplasm. phosphoglycerate mutase (No2), encoded by GPM1 [A0A0A8L780_9SACH].
- 3-phosphonato-D-glycerate(3-) + ATP + 7.8468e-07 prot_A0A0A8KZH6 => 1,3-bisphospho-D-glycerate + ADP in the cytoplasm. phosphoglycerate kinase (reversible) (No1), encoded by PGK1 [A0A0A8KZH6_9SACH].
- 1,3-bisphospho-D-glycerate + 5.2411e-07 prot_A0A0A8L780 => 2,3-bisphospho-D-glyceric acid + H+ in the cytoplasm. diphosphoglyceromutase (No1), encoded by GPM1 [A0A0A8L780_9SACH].
- 2,3-bisphospho-D-glyceric acid + H+ + 5.2411e-07 prot_A0A0A8L780 => 1,3-bisphospho-D-glycerate in the cytoplasm. diphosphoglyceromutase (reversible) (No1), encoded by GPM1 [A0A0A8L780_9SACH].
- 1,3-bisphospho-D-glycerate + ADP + 2.8842e-07 prot_A0A0A8KZH6 => 3-phosphonato-D-glycerate(3-) + ATP in the cytoplasm. phosphoglycerate kinase (No1), encoded by PGK1 [A0A0A8KZH6_9SACH].
- 1,3-bisphospho-D-glycerate + H+ + NADH + 3.7742e-06 prot_A0A0A8LBQ8 => glyceraldehyde 3-phosphate + NAD + phosphate in the cytoplasm. glyceraldehyde-3-phosphate dehydrogenase (reversible) (No1), no gene assigned.
- glyceraldehyde 3-phosphate + NAD + phosphate + 9.5785e-06 prot_A0A0A8LBQ8 => 1,3-bisphospho-D-glycerate + H+ + NADH in the cytoplasm. glyceraldehyde-3-phosphate dehydrogenase (No1), no gene assigned.
- dihydroxyacetone phosphate + glyceraldehyde 3-phosphate + 0.13889 prot_A0A0A8L633 => D-fructose 1,6-bisphosphate in the cytoplasm. fructose-bisphosphate aldolase (reversible) (No1), encoded by FBA1 [A0A0A8L633_9SACH].
- D-fructose 1,6-bisphosphate + H2O => D-fructose 6-phosphate + phosphate in the cytoplasm. fructose-bisphosphatase (EC 3.1.3.11), encoded by FBP1 [A0A0A8L508_9SACH].
- ATP + D-fructose 6-phosphate + 7.7809e-07 prot_A0A0A8LB58 => ADP + D-fructose 1,6-bisphosphate + H+ in the cytoplasm. phosphofructokinase (No1), encoded by PFK1 [A0A0A8LB58_9SACH].
- D-fructose 1,6-bisphosphate + 4.3066e-06 prot_A0A0A8L633 => dihydroxyacetone phosphate + glyceraldehyde 3-phosphate in the cytoplasm. fructose-bisphosphate aldolase (No1), encoded by FBA1 [A0A0A8L633_9SACH].
- dihydroxyacetone phosphate + 5.5556e-07 prot_A0A0A8LD68 => glyceraldehyde 3-phosphate in the cytoplasm. triose-phosphate isomerase (No1), encoded by TPI1 [A0A0A8LD68_9SACH].
- glyceraldehyde 3-phosphate + 1.6633e-08 prot_A0A0A8LD68 => dihydroxyacetone phosphate in the cytoplasm. triose-phosphate isomerase (reversible) (No1), encoded by TPI1 [A0A0A8LD68_9SACH].
- D-glyceraldehyde + dihydroxyacetone phosphate + 0.13889 prot_A0A0A8L633 => D-fructose 1-phosphate in the cytoplasm. D-fructose 1-phosphate D-glyceraldehyde-3-phosphate-lyase (reversible) (No1), encoded by FBA1 [A0A0A8L633_9SACH].
- D-fructose 1-phosphate + 4.5687e-05 prot_A0A0A8L633 => D-glyceraldehyde + dihydroxyacetone phosphate in the cytoplasm. D-fructose 1-phosphate D-glyceraldehyde-3-phosphate-lyase (No1), encoded by FBA1 [A0A0A8L633_9SACH].
- D-erythrose 4-phosphate + dihydroxyacetone phosphate + 0.13889 prot_A0A0A8L633 => sedoheptulose 1,7-bisphosphate in the cytoplasm. sedoheptulose 1,7-bisphosphate D-glyceraldehyde-3-phosphate-lyase (reversible) (No1), encoded by FBA1 [A0A0A8L633_9SACH].
- sedoheptulose 1,7-bisphosphate => phosphate + sedoheptulose 7-phosphate in the cytoplasm. sedoheptulose bisphosphatase (EC 3.1.3.37), encoded by SHB17 [A0A0A8L9J1_9SACH].
- ATP + sedoheptulose 7-phosphate + 7.7809e-07 prot_A0A0A8LB58 => ADP + H+ + sedoheptulose 1,7-bisphosphate in the cytoplasm. phosphofructokinase (s7p) (No1), encoded by PFK1 [A0A0A8LB58_9SACH].
- sedoheptulose 1,7-bisphosphate + 0.092593 prot_A0A0A8L633 => D-erythrose 4-phosphate + dihydroxyacetone phosphate in the cytoplasm. sedoheptulose 1,7-bisphosphate D-glyceraldehyde-3-phosphate-lyase (No1), encoded by FBA1 [A0A0A8L633_9SACH].
- D-fructose 6-phosphate + 4.2735e-07 prot_A0A0A8L8B4 => D-glucose 6-phosphate in the cytoplasm. glucose-6-phosphate isomerase (reversible) (No1), encoded by PGI1 [A0A0A8L8B4_9SACH].
- D-glucose 6-phosphate => D-glucose 1-phosphate in the cytoplasm. phosphoglucomutase (EC 5.4.2.2), encoded by PGM2 [YMR105C] or PGM1 [A0A0A8LCM3_9SACH].
- D-glucose 1-phosphate => D-glucose 6-phosphate in the cytoplasm. phosphoglucomutase (reversible) (EC 5.4.2.2), encoded by PGM2 [YMR105C] or PGM1 [A0A0A8LCM3_9SACH].
- D-glucose 6-phosphate + 2.7778e-07 prot_A0A0A8L8B4 => D-fructose 6-phosphate in the cytoplasm. glucose-6-phosphate isomerase (No1), encoded by PGI1 [A0A0A8L8B4_9SACH].
- 5.2411e-07 prot_A0A0A8L780 + pmet_r_0893_REV => 3-phosphonato-D-glycerate(3-) in the cytoplasm. phosphoglycerate mutase (reversible) (No2), encoded by GPM1 [A0A0A8L780_9SACH].
- H+ + NADH + phenylacetaldehyde + 8.0515e-06 prot_A0A0A8L6F5 => 2-phenylethanol + NAD in the cytoplasm. aldehyde dehydrogenase (2-phenylethanol, NAD) (No1), encoded by SFA1 [A0A0A8L6F5_9SACH].
- formaldehyde + glutathione + NAD + 3.1458e-06 prot_A0A0A8L6F5 => H+ + NADH + S-formylglutathione in the cytoplasm. formaldehyde dehydrogenase (No1), encoded by SFA1 [A0A0A8L6F5_9SACH].
- L-glycine [mitochondrion] + NAD [mitochondrion] + THF [mitochondrion] + 3.0899e-07 prot_A0A0A8L2H2 [cytoplasm] + 3.0899e-07 prot_A0A0A8L4J6 [cytoplasm] + 3.0899e-07 prot_A0A0A8L6L8 [cytoplasm] + 3.0899e-07 prot_A0A0A8L8C1 [cytoplasm] => 5,10-methylenetetrahydrofolate [mitochondrion] + ammonium [mitochondrion] + CO2 [mitochondrion] + NADH [mitochondrion]. glycine cleavage system (No1), encoded by GCV3 [A0A0A8L8C1_9SACH] and GCV1 [A0A0A8L2H2_9SACH] and LPD1 [A0A0A8L4J6_9SACH] and GCV2 [A0A0A8L6L8_9SACH].
- ATP + D-fructose + 4.9781e-06 prot_A0A0A8L6Q3 => ADP + D-fructose 6-phosphate + H+ in the cytoplasm. hexokinase (D-fructose:ATP) (No1), encoded by HXK2 [A0A0A8L6Q3_9SACH].
- ATP + D-glucose + 4.9781e-06 prot_A0A0A8L6Q3 => ADP + D-glucose 6-phosphate + H+ in the cytoplasm. hexokinase (D-glucose:ATP) (No1), no gene assigned.
- ATP + D-mannose + 4.9781e-06 prot_A0A0A8L6Q3 => ADP + D-mannose 6-phosphate + H+ in the cytoplasm. hexokinase (D-mannose:ATP) (No1), encoded by HXK2 [A0A0A8L6Q3_9SACH].
- CoA [mitochondrion] + NAD [mitochondrion] + pyruvate [mitochondrion] + 3.9739e-06 prot_A0A0A8L4J6 [cytoplasm] + 3.9739e-06 prot_A0A0A8L6W0 [cytoplasm] + 3.9739e-06 prot_A0A0A8LA70 [cytoplasm] + 3.9739e-06 prot_A0A0A8LAE2 [cytoplasm] + 3.9739e-06 prot_A0A0A8LBQ6 [cytoplasm] => acetyl-CoA [mitochondrion] + CO2 [mitochondrion] + NADH [mitochondrion]. pyruvate dehydrogenase (No1), encoded by PDB1 [A0A0A8LA70_9SACH] and PDA1 [A0A0A8LAE2_9SACH] and LPD1 [A0A0A8L4J6_9SACH] and PDX1 [A0A0A8L6W0_9SACH] and LAT1 [A0A0A8LBQ6_9SACH].
- 5,10-methenyl-THF [mitochondrion] + H2O [mitochondrion] + 3.0899e-07 prot_A0A0A8L2H2 [cytoplasm] + 3.0899e-07 prot_A0A0A8L4J6 [cytoplasm] + 3.0899e-07 prot_A0A0A8L6L8 [cytoplasm] + 3.0899e-07 prot_A0A0A8L8C1 [cytoplasm] => 5-formyltetrahydrofolic acid [mitochondrion] + H+ [mitochondrion]. tetrahydrofolate aminomethyltransferase (No1), encoded by GCV3 [A0A0A8L8C1_9SACH] and GCV1 [A0A0A8L2H2_9SACH] and LPD1 [A0A0A8L4J6_9SACH] and GCV2 [A0A0A8L6L8_9SACH].
- alpha-D-ribose 1-phosphate(2-) => ribose-5-phosphate in the cytoplasm. phosphopentomutase (EC 5.4.2.2, 5.4.2.7), encoded by PGM1 [A0A0A8LCM3_9SACH] or PGM2 [YMR105C] or PRM15 [A0A0A8L5H9_9SACH].
- ribose-5-phosphate => alpha-D-ribose 1-phosphate(2-) in the cytoplasm. phosphopentomutase (reversible) (EC 5.4.2.2, 5.4.2.7), encoded by PGM1 [A0A0A8LCM3_9SACH] or PGM2 [YMR105C] or PRM15 [A0A0A8L5H9_9SACH].
- UDP-D-glucose => UDP-D-galactose in the cytoplasm. UDPglucose 4-epimerase (EC 5.1.3.2, 5.1.3.3), encoded by GAL10 [A0A0A8LBX1_9SACH].
- UDP-D-galactose => UDP-D-glucose in the cytoplasm. UDPglucose 4-epimerase (reversible) (EC 5.1.3.2, 5.1.3.3), encoded by GAL10 [A0A0A8LBX1_9SACH].
- H+ [mitochondrion] + L-glycine [mitochondrion] + lipoamide [mitochondrion] + 4.2801e-07 prot_A0A0A8L2H2 [cytoplasm] + 4.2801e-07 prot_A0A0A8L4J6 [cytoplasm] + 4.2801e-07 prot_A0A0A8L6L8 [cytoplasm] + 4.2801e-07 prot_A0A0A8L8C1 [cytoplasm] => CO2 [mitochondrion] + S(8)-aminomethyldihydrolipoamide [mitochondrion]. glycine-cleavage complex (lipoamide) (No1), encoded by GCV3 [A0A0A8L8C1_9SACH] and GCV1 [A0A0A8L2H2_9SACH] and LPD1 [A0A0A8L4J6_9SACH] and GCV2 [A0A0A8L6L8_9SACH].
- S(8)-aminomethyldihydrolipoamide [mitochondrion] + THF [mitochondrion] + 3.0899e-07 prot_A0A0A8L2H2 [cytoplasm] + 3.0899e-07 prot_A0A0A8L4J6 [cytoplasm] + 3.0899e-07 prot_A0A0A8L6L8 [cytoplasm] + 3.0899e-07 prot_A0A0A8L8C1 [cytoplasm] => 5,10-methylenetetrahydrofolate [mitochondrion] + ammonium [mitochondrion] + dihydrolipoamide [mitochondrion]. glycine-cleavage system (lipoamide) (No1), encoded by GCV3 [A0A0A8L8C1_9SACH] and GCV1 [A0A0A8L2H2_9SACH] and LPD1 [A0A0A8L4J6_9SACH] and GCV2 [A0A0A8L6L8_9SACH].
- dihydrolipoamide + NAD => pmet_r_0505 in the mitochondrion. glycine-cleavage complex (lipoamide) (arm), encoded by (GCV3 [A0A0A8L8C1_9SACH] and GCV1 [A0A0A8L2H2_9SACH] and LPD1 [A0A0A8L4J6_9SACH] and GCV2 [A0A0A8L6L8_9SACH]) or (KGD2 [A0A0A8L705_9SACH] and LPD1 [A0A0A8L4J6_9SACH] and KGD1 [A0A0A8LBC2_9SACH]).
- 3.0899e-07 prot_A0A0A8L2H2 [cytoplasm] + 3.0899e-07 prot_A0A0A8L4J6 [cytoplasm] + 3.0899e-07 prot_A0A0A8L6L8 [cytoplasm] + 3.0899e-07 prot_A0A0A8L8C1 [cytoplasm] + pmet_r_0505 [mitochondrion] => H+ [mitochondrion] + lipoamide [mitochondrion] + NADH [mitochondrion]. glycine-cleavage complex (lipoamide) (No1), encoded by GCV3 [A0A0A8L8C1_9SACH] and GCV1 [A0A0A8L2H2_9SACH] and LPD1 [A0A0A8L4J6_9SACH] and GCV2 [A0A0A8L6L8_9SACH].
- 2-oxoglutarate [mitochondrion] + H+ [mitochondrion] + lipoamide [mitochondrion] + 4.2801e-07 prot_A0A0A8L4J6 [cytoplasm] + 4.2801e-07 prot_A0A0A8L705 [cytoplasm] + 4.2801e-07 prot_A0A0A8LBC2 [cytoplasm] => CO2 [mitochondrion] + S(8)-succinyldihydrolipoamide [mitochondrion]. oxoglutarate dehydrogenase (lipoamide) (No1), encoded by KGD2 [A0A0A8L705_9SACH] and LPD1 [A0A0A8L4J6_9SACH] and KGD1 [A0A0A8LBC2_9SACH].
- CoA [mitochondrion] + S(8)-succinyldihydrolipoamide [mitochondrion] + 3.0899e-07 prot_A0A0A8L4J6 [cytoplasm] + 3.0899e-07 prot_A0A0A8L705 [cytoplasm] + 3.0899e-07 prot_A0A0A8LBC2 [cytoplasm] => dihydrolipoamide [mitochondrion] + succinyl-CoA [mitochondrion]. oxoglutarate dehydrogenase (dihydrolipoamide S-succinyltransferase) (No1), encoded by KGD2 [A0A0A8L705_9SACH] and LPD1 [A0A0A8L4J6_9SACH] and KGD1 [A0A0A8LBC2_9SACH].
- 3.0899e-07 prot_A0A0A8L4J6 [cytoplasm] + pmet_r_0505 [mitochondrion] + 3.0899e-07 prot_A0A0A8L705 [cytoplasm] + 3.0899e-07 prot_A0A0A8LBC2 [cytoplasm] => H+ [mitochondrion] + lipoamide [mitochondrion] + NADH [mitochondrion]. glycine-cleavage complex (lipoamide) (No2), encoded by KGD2 [A0A0A8L705_9SACH] and LPD1 [A0A0A8L4J6_9SACH] and KGD1 [A0A0A8LBC2_9SACH].
- H+ [mitochondrion] + L-glycine [mitochondrion] + lipoylprotein [mitochondrion] + 3.0899e-07 prot_A0A0A8L2H2 [cytoplasm] + 3.0899e-07 prot_A0A0A8L4J6 [cytoplasm] + 3.0899e-07 prot_A0A0A8L6L8 [cytoplasm] + 3.0899e-07 prot_A0A0A8L8C1 [cytoplasm] => CO2 [mitochondrion] + S(8)-aminomethyldihydrolipoylprotein [mitochondrion]. glycine-cleavage complex (lipoylprotein) (No1), encoded by GCV3 [A0A0A8L8C1_9SACH] and GCV1 [A0A0A8L2H2_9SACH] and LPD1 [A0A0A8L4J6_9SACH] and GCV2 [A0A0A8L6L8_9SACH].
- S(8)-aminomethyldihydrolipoylprotein [mitochondrion] + THF [mitochondrion] + 3.0899e-07 prot_A0A0A8L2H2 [cytoplasm] + 3.0899e-07 prot_A0A0A8L4J6 [cytoplasm] + 3.0899e-07 prot_A0A0A8L6L8 [cytoplasm] + 3.0899e-07 prot_A0A0A8L8C1 [cytoplasm] => 5,10-methylenetetrahydrofolate [mitochondrion] + ammonium [mitochondrion] + dihydrolipoylprotein [mitochondrion]. glycine-cleavage complex (lipoylprotein) (No1), encoded by GCV3 [A0A0A8L8C1_9SACH] and GCV1 [A0A0A8L2H2_9SACH] and LPD1 [A0A0A8L4J6_9SACH] and GCV2 [A0A0A8L6L8_9SACH].
- dihydrolipoylprotein [mitochondrion] + NAD [mitochondrion] + 3.0899e-07 prot_A0A0A8L2H2 [cytoplasm] + 3.0899e-07 prot_A0A0A8L4J6 [cytoplasm] + 3.0899e-07 prot_A0A0A8L6L8 [cytoplasm] + 3.0899e-07 prot_A0A0A8L8C1 [cytoplasm] => H+ [mitochondrion] + lipoylprotein [mitochondrion] + NADH [mitochondrion]. glycine-cleavage complex (lipoylprotein) (No1), encoded by GCV3 [A0A0A8L8C1_9SACH] and GCV1 [A0A0A8L2H2_9SACH] and LPD1 [A0A0A8L4J6_9SACH] and GCV2 [A0A0A8L6L8_9SACH].